Carbon fixation in photosynthetic organisms in Loigolactobacillus rennini DSM 20253
Subsystem of Lactobacillus rennini DSM 20253 (Tjmoutinho/Lactobacillus), a genome-scale metabolic model of Loigolactobacillus rennini DSM 20253. It holds 3 reactions and 3 genes.
The model file names no subsystems; reactions are grouped by the subsystem or pathway that their identifiers have in BiGG, VMH, KEGG or MetaCyc, so a group may be only a fragment of its pathway.

reaction | equation | compartment | EC | gene rule | PMID
rxn01334_c: Sedoheptulose 1,7-bisphosphate D-glyceraldehyde-3-phosphate-lyase | Sedoheptulose 1,7-bisphosphate <-> Glycerone-phosphate + D-Erythrose4-phosphate | cytosol | 4.1.2.-, 4.1.2.13 | 1423796_._3_._peg_._1618 | -
rxn00785_c: D-Fructose 6-phosphate:D-glyceraldehyde-3-phosphate glycolaldehyde transferase | D-fructose-6-phosphate + Glyceraldehyde3-phosphate <-> D-Xylulose5-phosphate + D-Erythrose4-phosphate | cytosol | 2.2.1.1 | 1423796_._3_._peg_._1764 | -
rxn00548_c: D-fructose-6-phosphate D-erythrose-4-phosphate-lyase (adding phosphate; acetyl-phosphate-forming) | Phosphate + D-fructose-6-phosphate -> H2O + Acetylphosphate + D-Erythrose4-phosphate | cytosol | 4.1.2.22 | 1423796_._3_._peg_._1631 | -